Metabolic pathways - Escherichia fergusonii (part 9 of 9)
KEGG pathway efe01100
Organism: Escherichia fergusonii (Prokaryotes > Bacteria > Enterobacteria > Escherichia)
Genes are placed on KEGG's reference pathway by orthology. The organism may not use every step.

Further reactions:
- (R)-S-Lactoylglutathione <=> Methylglyoxal. (R)-S-Lactoylglutathione <=> Glutathione + Methylglyoxal (R02530, EC 4.4.1.5). Catalysed by lactoylglutathione lyase: gloA (EFER_1393).
- Mannitol <=> D-Mannitol 1-phosphate. Protein N(pi)-phospho-L-histidine + Mannitol <=> Protein histidine + D-Mannitol 1-phosphate (R02704, EC 2.7.1.197). Catalysed by mannitol PTS system EIIA component: cmtB (EFER_2865); mannitol PTS system EIICBA or EIICB component: cmtA (EFER_2864), mtlA (EFER_3590).
- beta-D-Fructose 6-phosphate <=> alpha-D-Glucose 6-phosphate. alpha-D-Glucose 6-phosphate <=> beta-D-Fructose 6-phosphate (R02740, EC 5.3.1.9). Catalysed by glucose-6-phosphate isomerase: pgi.
- 2-Deoxy-D-ribose 1-phosphate <=> 2-Deoxy-D-ribose 5-phosphate (R02749, EC 5.4.2.7). Catalysed by phosphopentomutase: yhfW, deoB.
- 2-Deoxy-D-ribose 5-phosphate <=> D-Glyceraldehyde 3-phosphate. 2-Deoxy-D-ribose 5-phosphate <=> D-Glyceraldehyde 3-phosphate + Acetaldehyde (R01066, EC 4.1.2.4). Catalysed by deoxyribose-phosphate aldolase: deoC (EFER_4478).
- 2-Deoxy-D-ribose 5-phosphate <=> Deoxyribose. 2-Deoxy-D-ribose 5-phosphate + ADP <=> Deoxyribose + ATP (R02750, EC 2.7.1.15). Catalysed by ribokinase: EFER_0074, rbsK.
- 3-Oxoacyl-[acyl-carrier protein] <=> (3R)-3-Hydroxyacyl-[acyl-carrier protein]. (3R)-3-Hydroxyacyl-[acyl-carrier protein] + NADP+ <=> 3-Oxoacyl-[acyl-carrier protein] + NADPH + H+ (R02767, EC 1.1.1.100). Catalysed by 3-oxoacyl-[acyl-carrier protein] reductase: EFER_0800, fabG, EFER_3465.
- (3R)-3-Hydroxyacyl-[acyl-carrier protein] <=> trans-2,3-Dehydroacyl-[acyl-carrier protein]. (3R)-3-Hydroxyacyl-[acyl-carrier protein] <=> trans-2,3-Dehydroacyl-[acyl-carrier protein] + H2O (R10208, EC 4.2.1.59). Catalysed by 3-hydroxyacyl-[acyl-carrier protein] dehydratase / trans-2-decenoyl-[acyl-carrier protein] isomerase: fabA; 3-hydroxyacyl-[acyl-carrier-protein] dehydratase: fabZ.
- UDP-N-acetylmuramoyl-L-alanine <=> UDP-N-acetylmuramoyl-L-alanyl-D-glutamate. ATP + UDP-N-acetylmuramoyl-L-alanine + D-Glutamate <=> ADP + Orthophosphate + UDP-N-acetylmuramoyl-L-alanyl-D-glutamate (R02783, EC 6.3.2.9). Catalysed by UDP-N-acetylmuramoylalanine--D-glutamate ligase: murD (EFER_0110).
- UDP-N-acetylmuramoyl-L-alanyl-gamma-D-glutamyl-L-lysine <=> UDPMurNAc(oyl-L-Ala-D-gamma-Glu-L-Lys-D-Ala-D-Ala). ATP + UDP-N-acetylmuramoyl-L-alanyl-gamma-D-glutamyl-L-lysine + D-Alanyl-D-alanine <=> ADP + Orthophosphate + UDPMurNAc(oyl-L-Ala-D-gamma-Glu-L-Lys-D-Ala-D-Ala) (R04573, EC 6.3.2.10). Catalysed by UDP-N-acetylmuramoyl-tripeptide--D-alanyl-D-alanine ligase: murF.
- UDPMurNAc(oyl-L-Ala-D-gamma-Glu-L-Lys-D-Ala-D-Ala) <=> MurAc(oyl-L-Ala-D-gamma-Glu-L-Lys-D-Ala-D-Ala)-diphospho-undecaprenol. UDPMurNAc(oyl-L-Ala-D-gamma-Glu-L-Lys-D-Ala-D-Ala) + di-trans,poly-cis-Undecaprenyl phosphate <=> UMP + MurAc(oyl-L-Ala-D-gamma-Glu-L-Lys-D-Ala-D-Ala)-diphospho-undecaprenol (R05629, EC 2.7.8.13). Catalysed by phospho-N-acetylmuramoyl-pentapeptide-transferase: mraY.
- MurAc(oyl-L-Ala-D-gamma-Glu-L-Lys-D-Ala-D-Ala)-diphospho-undecaprenol <=> Undecaprenyl-diphospho-N-acetylmuramoyl-(N-acetylglucosamine)-L-alanyl-gamma-D-glutamyl-L-lysyl-D-alanyl-D-alanine. MurAc(oyl-L-Ala-D-gamma-Glu-L-Lys-D-Ala-D-Ala)-diphospho-undecaprenol + UDP-N-acetyl-alpha-D-glucosamine <=> Undecaprenyl-diphospho-N-acetylmuramoyl-(N-acetylglucosamine)-L-alanyl-gamma-D-glutamyl-L-lysyl-D-alanyl-D-alanine + UDP (R05662, EC 2.4.1.227). Catalysed by UDP-N-acetylglucosamine--N-acetylmuramyl-(pentapeptide) pyrophosphoryl-undecaprenol N-acetylglucosamine transferase: murG.
- XTP <=> Xanthosine 5'-phosphate. XTP + H2O <=> Xanthosine 5'-phosphate + Diphosphate (R02720, EC 3.6.1.66). Catalysed by XTP/dITP diphosphohydrolase: yggV.
- L-Sorbose <=> Sorbose 1-phosphate. Protein N(pi)-phospho-L-histidine + L-Sorbose <=> Protein histidine + Sorbose 1-phosphate (R04076, EC 2.7.1.206). Catalysed by sorbose PTS system EIIA component: EFER_4081; sorbose PTS system EIIB component: EFER_4080; sorbose PTS system EIIC component: EFER_4079; sorbose PTS system EIID component: EFER_4078.
- Pantetheine <=> Pantetheine 4'-phosphate. ATP + Pantetheine <=> ADP + Pantetheine 4'-phosphate (R02971, EC 2.7.1.33). Catalysed by type I pantothenate kinase: coaA.
- 3-Mercaptolactate <=> Mercaptopyruvate. 3-Mercaptolactate + NAD+ <=> Mercaptopyruvate + NADH + H+ (R03104, EC 1.1.1.27). Catalysed by L-lactate dehydrogenase: EFER_4154.
- UDP-N-acetylmuramoyl-L-alanine <=> UDP-N-acetylmuramate. ATP + UDP-N-acetylmuramate + L-Alanine <=> ADP + Orthophosphate + UDP-N-acetylmuramoyl-L-alanine (R03193, EC 6.3.2.8). Catalysed by UDP-N-acetylmuramate--alanine ligase: murC (EFER_0113).
- O-Acetyl-L-homoserine <=> L-Cystathionine. O-Acetyl-L-homoserine + L-Cysteine <=> L-Cystathionine + Acetate (R03217, EC 2.5.1.48). Catalysed by cystathionine gamma-synthase: metB.
- 3-Hydroxyphenylacetate <=> 3,4-Dihydroxyphenylacetate. 3-Hydroxyphenylacetate + Oxygen + NADH + H+ <=> 3,4-Dihydroxyphenylacetate + NAD+ + H2O (R03299, EC 1.14.14.9). Catalysed by 4-hydroxyphenylacetate 3-monooxygenase: hpaB; flavin reductase (NADH): hpaC.
- 2-Carboxy-2,5-dihydro-5-oxofuran-2-acetate <=> 3-Carboxy-cis,cis-muconate (R03307, EC 5.5.1.2). Catalysed by 3-carboxy-cis,cis-muconate cycloisomerase: pcaB (EFER_1633).
- 3-Carboxy-cis,cis-muconate <=> 3,4-Dihydroxybenzoate. 3,4-Dihydroxybenzoate + Oxygen <=> 3-Carboxy-cis,cis-muconate (R01631, EC 1.13.11.3). Catalysed by protocatechuate 3,4-dioxygenase, alpha subunit: pcaG (EFER_1501); protocatechuate 3,4-dioxygenase, beta subunit: pcaH (EFER_1502).
- Pseudouridine <=> Pseudouridine 5'-phosphate. ATP + Pseudouridine <=> ADP + Pseudouridine 5'-phosphate (R03315, EC 2.7.1.83). Catalysed by pseudouridine kinase: yeiC (EFER_2252).
- (R)-3-(4-Hydroxyphenyl)lactate <=> 3-(4-Hydroxyphenyl)pyruvate. (R)-3-(4-Hydroxyphenyl)lactate + NAD+ <=> 3-(4-Hydroxyphenyl)pyruvate + NADH + H+ (R03337, EC 1.1.1.237). Catalysed by hydroxycarboxylate dehydrogenase B: ybiC.
- (R)-3-(4-Hydroxyphenyl)lactate <=> 3-(4-Hydroxyphenyl)pyruvate. (R)-3-(4-Hydroxyphenyl)lactate + NADP+ <=> 3-(4-Hydroxyphenyl)pyruvate + NADPH + H+ (R03339, EC 1.1.1.237). Catalysed by hydroxycarboxylate dehydrogenase B: ybiC.
- 2-Carboxy-2,5-dihydro-5-oxofuran-2-acetate <=> 2-Oxo-2,3-dihydrofuran-5-acetate. 2-Carboxy-2,5-dihydro-5-oxofuran-2-acetate <=> 2-Oxo-2,3-dihydrofuran-5-acetate + CO2 (R03470, EC 4.1.1.44). Catalysed by 4-carboxymuconolactone decarboxylase: pcaC (EFER_1631), EFER_3828.
- 2',3'-Cyclic AMP <=> 3'-AMP. 2',3'-Cyclic AMP + H2O <=> 3'-AMP (R03537, EC 3.1.4.16). Catalysed by 2',3'-cyclic-nucleotide 2'-phosphodiesterase / 3'-nucleotidase: cpdB (EFER_4273).
- 3'-AMP <=> Adenosine. 3'-AMP + H2O <=> Adenosine + Orthophosphate (R01562, EC 3.1.3.6). Catalysed by 2',3'-cyclic-nucleotide 2'-phosphodiesterase / 3'-nucleotidase: cpdB; 5'/3'-nucleotidase: surE.
- 2',3'-Cyclic UMP <=> 3'-UMP. 2',3'-Cyclic UMP + H2O <=> 3'-UMP (R03538, EC 3.1.4.16). Catalysed by 2',3'-cyclic-nucleotide 2'-phosphodiesterase / 3'-nucleotidase: cpdB.
- 3'-UMP <=> Uridine. 3'-UMP + H2O <=> Uridine + Orthophosphate (R01877, EC 3.1.3.6). Catalysed by 2',3'-cyclic-nucleotide 2'-phosphodiesterase / 3'-nucleotidase: cpdB; 5'/3'-nucleotidase: surE.
- Carbamate <=> Carbamoyl phosphate. ATP + Carbamate <=> ADP + Carbamoyl phosphate (R01395, EC 2.7.2.2, 6.3.5.5). Catalysed by carbamate kinase: yahI, ybcF, arcC; carbamoyl-phosphate synthase large subunit: carB; carbamoyl-phosphate synthase small subunit: carA.
- D-Allose <=> D-Allose 6-phosphate. ATP + D-Allose <=> ADP + D-Allose 6-phosphate (R03576, EC 2.7.1.55). Catalysed by allose kinase: alsK (EFER_4286).
- D-Allose 6-phosphate <=> D-Allulose 6-phosphate (R09030, EC 5.3.1.6). Catalysed by ribose 5-phosphate isomerase B: EFER_0428, rpiB.
- D-Allulose 6-phosphate <=> D-Fructose 6-phosphate (R09031, EC 5.1.3.-). Catalysed by D-allulose-6-phosphate 3-epimerase: alsE (EFER_4285).
- L-Selenocysteine <=> L-Alanine + Hydrogen selenide. L-Selenocysteine + Reduced acceptor <=> Hydrogen selenide + L-Alanine + Acceptor (R03599, EC 4.4.1.16). Catalysed by cysteine desulfurase / selenocysteine lyase: sufS (EFER_1372).
- Hydrogen selenide <=> Selenophosphoric acid. ATP + Hydrogen selenide + H2O <=> AMP + Selenophosphoric acid + Orthophosphate (R03595, EC 2.7.9.3). Catalysed by selenide, water dikinase: selD (EFER_1301).
- Selenophosphoric acid <=> L-Selenocysteinyl-tRNA(Sec). L-Seryl-tRNA(Sec) + Selenophosphoric acid <=> L-Selenocysteinyl-tRNA(Sec) + Orthophosphate (R08219, EC 2.9.1.1). Catalysed by L-seryl-tRNA(Ser) seleniumtransferase: selA (EFER_3585).
- Linoleate <=> Phosphatidylcholine. Phosphatidylcholine + H2O <=> 1-Acyl-sn-glycero-3-phosphocholine + Linoleate (R07064, EC 3.1.1.4). Catalysed by phospholipase A1/A2: pldA.
- Glutaminyl-tRNA <=> L-Glutamine. ATP + L-Glutamine + tRNA(Gln) <=> AMP + Diphosphate + Glutaminyl-tRNA (R03652, EC 6.1.1.18). Catalysed by glutaminyl-tRNA synthetase: glnS (EFER_2429).
- Aminoacetone <=> Methylglyoxal. Aminoacetone + H2O + Oxygen <=> Methylglyoxal + Ammonia + Hydrogen peroxide (R02529, EC 1.4.3.21). Catalysed by primary-amine oxidase: tynA.
- Phylloquinone <=> Phylloquinol. Phylloquinone + NADH + H+ <=> Phylloquinol + NAD+ (R03816, EC 1.6.5.2). Catalysed by NAD(P)H dehydrogenase (quinone): wrbA; NAD(P)H dehydrogenase (quinone): ytfG.
- 2',3'-Cyclic CMP <=> 3'-CMP. 2',3'-Cyclic CMP + H2O <=> 3'-CMP (R03929, EC 3.1.4.16). Catalysed by 2',3'-cyclic-nucleotide 2'-phosphodiesterase / 3'-nucleotidase: cpdB.
- 3'-CMP <=> Cytidine. 3'-CMP + H2O <=> Cytidine + Orthophosphate (R02370, EC 3.1.3.6). Catalysed by 2',3'-cyclic-nucleotide 2'-phosphodiesterase / 3'-nucleotidase: cpdB; 5'/3'-nucleotidase: surE.
- 3-Hydroxyisovaleryl-CoA <=> 3-Methylcrotonyl-CoA. 3-Hydroxyisovaleryl-CoA <=> 3-Methylcrotonyl-CoA + H2O (R04137, EC 4.2.1.17). Catalysed by enoyl-CoA hydratase: paaF; 3-hydroxyacyl-CoA dehydrogenase / enoyl-CoA hydratase / 3-hydroxybutyryl-CoA epimerase: yfcX; 3-hydroxyacyl-CoA dehydrogenase / enoyl-CoA hydratase / 3-hydroxybutyryl-CoA epimerase / enoyl-CoA isomerase: fadB.
- (2S,3S)-3-Hydroxy-2-methylbutanoyl-CoA <=> 2-Methylacetoacetyl-CoA. (2S,3S)-3-Hydroxy-2-methylbutanoyl-CoA + NAD+ <=> 2-Methylacetoacetyl-CoA + NADH + H+ (R04203, EC 1.1.1.35). Catalysed by 3-hydroxyacyl-CoA dehydrogenase / enoyl-CoA hydratase / 3-hydroxybutyryl-CoA epimerase: yfcX; 3-hydroxyacyl-CoA dehydrogenase / enoyl-CoA hydratase / 3-hydroxybutyryl-CoA epimerase / enoyl-CoA isomerase: fadB.
- (2S,3S)-3-Hydroxy-2-methylbutanoyl-CoA <=> 2-Methylbut-2-enoyl-CoA. (2S,3S)-3-Hydroxy-2-methylbutanoyl-CoA <=> 2-Methylbut-2-enoyl-CoA + H2O (R04204, EC 4.2.1.17). Catalysed by enoyl-CoA hydratase: paaF; 3-hydroxyacyl-CoA dehydrogenase / enoyl-CoA hydratase / 3-hydroxybutyryl-CoA epimerase: yfcX; 3-hydroxyacyl-CoA dehydrogenase / enoyl-CoA hydratase / 3-hydroxybutyryl-CoA epimerase / enoyl-CoA isomerase: fadB.
- L-Selenocysteine <=> L-Selenocystathionine. O-Phosphorylhomoserine + L-Selenocysteine <=> L-Selenocystathionine + Orthophosphate (R04944, EC 2.5.1.48). Catalysed by cystathionine gamma-synthase: metB.
- L-Selenocystathionine <=> Selenohomocysteine. L-Selenocystathionine + H2O <=> Selenohomocysteine + Ammonia + Pyruvate (R04941, EC 4.4.1.13). Catalysed by cysteine-S-conjugate beta-lyase: metC; cysteine-S-conjugate beta-lyase: malY.
- Selenohomocysteine <=> L-Selenomethionine. Selenohomocysteine + 5-Methyltetrahydropteroyltri-L-glutamate <=> L-Selenomethionine + Tetrahydropteroyltri-L-glutamate (R09365, EC 2.1.1.13, 2.1.1.14). Catalysed by 5-methyltetrahydrofolate--homocysteine methyltransferase: metH; 5-methyltetrahydropteroyltriglutamate--homocysteine methyltransferase: metE.
- L-Selenomethionine <=> Methaneselenol. L-Selenomethionine + H2O <=> Methaneselenol + Ammonia + 2-Oxobutanoate (R04770, EC 4.4.1.11). Catalysed by methionine-gamma-lyase: EFER_3533.
- L-Selenomethionine <=> Selenomethionyl-tRNA(Met). ATP + L-Selenomethionine + tRNA(Met) <=> AMP + Diphosphate + Selenomethionyl-tRNA(Met) (R04773, EC 6.1.1.10). Catalysed by methionyl-tRNA synthetase: metG (EFER_2199).
- L-Selenocysteine <=> L-Selenocystathionine. O-Succinyl-L-homoserine + L-Selenocysteine <=> L-Selenocystathionine + Succinate (R04946, EC 2.5.1.48). Catalysed by cystathionine gamma-synthase: metB.
- 2',3'-Cyclic GMP <=> Guanosine 3'-phosphate. 2',3'-Cyclic GMP + H2O <=> Guanosine 3'-phosphate (R05135, EC 3.1.4.16). Catalysed by 2',3'-cyclic-nucleotide 2'-phosphodiesterase / 3'-nucleotidase: cpdB.
- Guanosine 3'-phosphate <=> Guanosine. Guanosine 3'-phosphate + H2O <=> Guanosine + Orthophosphate (R02148, EC 3.1.3.6). Catalysed by 2',3'-cyclic-nucleotide 2'-phosphodiesterase / 3'-nucleotidase: cpdB; 5'/3'-nucleotidase: surE.
- trans-3-Chloroallyl aldehyde <=> trans-3-Chloro-2-propene-1-ol. trans-3-Chloro-2-propene-1-ol + NAD+ <=> trans-3-Chloroallyl aldehyde + NADH + H+ (R05233, EC 1.1.1.1). Catalysed by alcohol dehydrogenase: EFER_3870; S-(hydroxymethyl)glutathione dehydrogenase / alcohol dehydrogenase: frmA; acetaldehyde dehydrogenase / alcohol dehydrogenase: adhE; alcohol dehydrogenase, propanol-preferring: adhP; alcohol dehydrogenase: yiaY.
- cis-3-Chloroallyl aldehyde <=> cis-3-Chloro-2-propene-1-ol. cis-3-Chloro-2-propene-1-ol + NAD+ <=> cis-3-Chloroallyl aldehyde + NADH + H+ (R05234, EC 1.1.1.1). Catalysed by alcohol dehydrogenase: EFER_3870; S-(hydroxymethyl)glutathione dehydrogenase / alcohol dehydrogenase: frmA; acetaldehyde dehydrogenase / alcohol dehydrogenase: adhE; alcohol dehydrogenase, propanol-preferring: adhP; alcohol dehydrogenase: yiaY.
- cis-2-Chloro-4-carboxymethylenebut-2-en-1,4-olide <=> 2-Chloromaleylacetate. cis-2-Chloro-4-carboxymethylenebut-2-en-1,4-olide + H2O <=> 2-Chloromaleylacetate (R05511, EC 3.1.1.45). Catalysed by carboxymethylenebutenolidase: EFER_2942, ysgA.
- D-Arabitol <=> D-Xylulose. D-Arabitol + NAD+ <=> D-Xylulose + NADH + H+ (R05604, EC 1.1.1.11). Catalysed by D-arabinitol 4-dehydrogenase: EFER_2176.
- D-Galactarate <=> 5-Dehydro-4-deoxy-D-glucarate. D-Galactarate <=> 5-Dehydro-4-deoxy-D-glucarate + H2O (R05608, EC 4.2.1.42). Catalysed by galactarate dehydratase: garD (EFER_4365); L-talarate/galactarate dehydratase: EFER_1473.
- Reduced riboflavin <=> Riboflavin. Reduced riboflavin + NADP+ <=> Riboflavin + NADPH + H+ (R05707, EC 1.5.1.41). Catalysed by NAD(P)H-flavin reductase: fre.
- Sorbitol 6-phosphate <=> Sorbose 1-phosphate. Sorbitol 6-phosphate + NADP+ <=> Sorbose 1-phosphate + NADPH + H+ (R03234, EC 1.1.1.-). Catalysed by L-sorbose 1-phosphate reductase: yggP (EFER_2863), EFER_4077.
- Sorbitol 6-phosphate <=> D-Fructose 6-phosphate. Sorbitol 6-phosphate + NAD+ <=> D-Fructose 6-phosphate + NADH + H+ (R07133, EC 1.1.1.140). Catalysed by sorbitol-6-phosphate 2-dehydrogenase: EFER_4082.
- L-Allothreonine <=> Glycine. L-Allothreonine <=> Glycine + Acetaldehyde (R06171, EC 4.1.2.48). Catalysed by threonine aldolase: ltaE.
- (6Z,9Z,12Z)-Octadecatrienoic acid <=> Linoleate. Linoleate + 2 Reduced ferredoxin + Oxygen + 2 H+ <=> (6Z,9Z,12Z)-Octadecatrienoic acid + 2 Oxidized ferredoxin + 2 H2O (R07063, EC 1.14.19.46). Catalysed by sn-1 linoleoyl-lipid 6-desaturase: EFER_1726.
- 1-(1-Alkenyl)-sn-glycero-3-phosphoethanolamine <=> O-1-Alk-1-enyl-2-acyl-sn-glycero-3-phosphoethanolamine. O-1-Alk-1-enyl-2-acyl-sn-glycero-3-phosphoethanolamine + H2O <=> 1-(1-Alkenyl)-sn-glycero-3-phosphoethanolamine + Carboxylate (R07379, EC 3.1.1.4). Catalysed by phospholipase A1/A2: pldA.
- (R)-Lipoate <=> Lipoyl-AMP. ATP + (R)-Lipoate <=> Diphosphate + Lipoyl-AMP (R07770, EC 6.3.1.20). Catalysed by lipoate---protein ligase: lplA.
- 2-Fluorobenzoate <=> 2-Fluorocyclohexadiene-cis,cis-1,2-diol-1-carboxylate. 2-Fluorobenzoate + NADH + H+ + Oxygen <=> 2-Fluorocyclohexadiene-cis,cis-1,2-diol-1-carboxylate + NAD+ (R08100, EC 1.14.12.10). Catalysed by benzoate/toluate 1,2-dioxygenase subunit alpha: benA; benzoate/toluate 1,2-dioxygenase subunit beta: benB; benzoate/toluate 1,2-dioxygenase reductase component: benC.
- 3-Fluorobenzoate <=> 5-Fluorocyclohexadiene-cis,cis-1,2-diol-1-carboxylate. 3-Fluorobenzoate + NADH + H+ + Oxygen <=> 5-Fluorocyclohexadiene-cis,cis-1,2-diol-1-carboxylate + NAD+ (R08109, EC 1.14.12.10). Catalysed by benzoate/toluate 1,2-dioxygenase subunit alpha: benA; benzoate/toluate 1,2-dioxygenase subunit beta: benB; benzoate/toluate 1,2-dioxygenase reductase component: benC.
- 5-Fluorocyclohexadiene-cis,cis-1,2-diol-1-carboxylate <=> 4-Fluorocatechol. 5-Fluorocyclohexadiene-cis,cis-1,2-diol-1-carboxylate + NAD+ <=> 4-Fluorocatechol + NADH + CO2 + H+ (R08112, EC 1.3.1.25). Catalysed by dihydroxycyclohexadiene carboxylate dehydrogenase: benD.
- 4-Fluorocatechol <=> 3-Fluoro-cis,cis-muconate. 4-Fluorocatechol + Oxygen <=> 3-Fluoro-cis,cis-muconate (R08115, EC 1.13.11.1). Catalysed by catechol 1,2-dioxygenase: catA.
- 3-Fluoro-cis,cis-muconate <=> 4-Fluoromuconolactone (R08116, EC 5.5.1.1). Catalysed by muconate cycloisomerase: catB.
- 4-Fluoromuconolactone <=> 2-Maleylacetate. 4-Fluoromuconolactone + H2O <=> 2-Maleylacetate + Hydrofluoric acid (R08121, EC 3.1.1.45). Catalysed by carboxymethylenebutenolidase: EFER_2942, ysgA.
- 4-Fluorobenzoate <=> 4-Fluorocyclohexadiene-cis,cis-1,2-diol-1-carboxylate. 4-Fluorobenzoate + NADH + H+ + Oxygen <=> 4-Fluorocyclohexadiene-cis,cis-1,2-diol-1-carboxylate + NAD+ (R08110, EC 1.14.12.10). Catalysed by benzoate/toluate 1,2-dioxygenase subunit alpha: benA; benzoate/toluate 1,2-dioxygenase subunit beta: benB; benzoate/toluate 1,2-dioxygenase reductase component: benC.
- 4-Fluorocyclohexadiene-cis,cis-1,2-diol-1-carboxylate <=> 4-Fluorocatechol. 4-Fluorocyclohexadiene-cis,cis-1,2-diol-1-carboxylate + NAD+ <=> 4-Fluorocatechol + NADH + CO2 + H+ (R08113, EC 1.3.1.25). Catalysed by dihydroxycyclohexadiene carboxylate dehydrogenase: benD.
- N-Acetyl-D-galactosamine <=> N-Acetyl-D-galactosamine 6-phosphate. N-Acetyl-D-galactosamine + Protein N(pi)-phospho-L-histidine <=> N-Acetyl-D-galactosamine 6-phosphate + Protein histidine (R08366, EC 2.7.1.-). Catalysed by N-acetylgalactosamine PTS system EIIA component: EFER_4357; N-acetylgalactosamine PTS system EIIB component: agaV (EFER_4360); N-acetylgalactosamine PTS system EIIC component: EFER_4359; N-acetylgalactosamine PTS system EIID component: EFER_4358.
- N-Acetyl-D-galactosamine 6-phosphate <=> D-Galactosamine 6-phosphate. N-Acetyl-D-galactosamine 6-phosphate + H2O <=> D-Galactosamine 6-phosphate + Acetate (R05168, EC 3.5.1.-). Catalysed by N-acetylgalactosamine-6-phosphate deacetylase: agaA (EFER_4356).
- D-Galactosamine <=> D-Galactosamine 6-phosphate. D-Galactosamine + Protein N(pi)-phospho-L-histidine <=> D-Galactosamine 6-phosphate + Protein histidine (R08367, EC 2.7.1.-). Catalysed by N-acetylgalactosamine PTS system EIIA component: EFER_4357; galactosamine PTS system EIIB component: agaB (EFER_4353); galactosamine PTS system EIIC component: agaC (EFER_4352); galactosamine PTS system EIID component: agaD (EFER_4351).
- FADH2 <=> FAD. FADH2 + NAD+ <=> FAD + NADH + H+ (R09748, EC 1.5.1.36). Catalysed by flavin reductase (NADH): hpaC.
- Reduced riboflavin <=> Riboflavin. Reduced riboflavin + NAD+ <=> Riboflavin + NADH + H+ (R09750, EC 1.5.1.36, 1.5.1.41). Catalysed by flavin reductase (NADH): hpaC; NAD(P)H-flavin reductase: fre.
- Linamarin <=> Acetone cyanohydrin. Linamarin + H2O <=> Acetone cyanohydrin + beta-D-Glucose (R10040, EC 3.2.1.21). Catalysed by beta-glucosidase: bglX.
- Biotin sulfoxide <=> Biotin. Biotin sulfoxide + NADPH + H+ <=> Biotin + NADP+ + H2O (R10127, EC 1.-.-.-). Catalysed by biotin/methionine sulfoxide reductase: bisC (EFER_3548).
- Propane-1,2-diol <=> Hydroxyacetone. Propane-1,2-diol + NAD+ <=> Hydroxyacetone + NADH + H+ (R10717, EC 1.1.1.6). Catalysed by glycerol dehydrogenase: gldA.
- L-Allothreonine <=> L-2-Amino-3-oxobutanoic acid. L-Allothreonine + NADP+ <=> L-2-Amino-3-oxobutanoic acid + NADPH + H+ (R10851, EC 1.1.1.381). Catalysed by 3-hydroxy acid dehydrogenase / malonic semialdehyde reductase: ydfG.
- (S)-2-Aminobutanoate <=> 2-Oxobutanoate. (S)-2-Aminobutanoate + 2-Oxoglutarate <=> 2-Oxobutanoate + L-Glutamate (R10991, EC 2.6.1.42). Catalysed by branched-chain amino acid aminotransferase: ilvE.
- (S)-2-Aminobutanoate <=> gamma-L-Glutamyl-L-2-aminobutyrate. ATP + L-Glutamate + (S)-2-Aminobutanoate <=> ADP + Orthophosphate + gamma-L-Glutamyl-L-2-aminobutyrate (R10993, EC 6.3.2.2). Catalysed by glutamate---cysteine ligase: gshA.
- gamma-L-Glutamyl-L-2-aminobutyrate <=> Ophthalmate. ATP + gamma-L-Glutamyl-L-2-aminobutyrate + Glycine <=> ADP + Orthophosphate + Ophthalmate (R10994, EC 6.3.2.3). Catalysed by glutathione synthase: gshB.
- (R)-Lipoate <=> Enzyme N6-(lipoyl)lysine. ATP + (R)-Lipoate + [Lipoyl-carrier protein]-L-lysine <=> Protein N6-(lipoyl)lysine + AMP + Diphosphate (R11143, EC 6.3.1.20). Catalysed by lipoate---protein ligase: lplA.
- H. pylori KDO2-lipid IVA <=> Stearoyl-KDO2-lipid IVA. Octadecanoyl-[acyl-carrier protein] + H. pylori KDO2-lipid IVA <=> Stearoyl-KDO2-lipid IVA + Acyl-carrier protein (R12193, EC 2.3.1.-). Catalysed by Kdo2-lipid IVA lauroyltransferase/acyltransferase: lpxL.
- Acyl-[acyl-carrier protein] <=> Acyl phosphate. Acyl-[acyl-carrier protein] + Orthophosphate <=> Acyl phosphate + Acyl-carrier protein (R12240, EC 2.3.1.274). Catalysed by phosphate acyltransferase: plsX (EFER_1837).
- (R)-Lipoate <=> Lipoylprotein. ATP + (R)-Lipoate + Glycine cleavage system H <=> Lipoylprotein + AMP + Diphosphate (R12433, EC 6.3.1.20). Catalysed by lipoate---protein ligase: lplA.
- Dihydrolipoate <=> Dihydrolipoyl-AMP. ATP + Dihydrolipoate <=> Dihydrolipoyl-AMP + Diphosphate (R12434). Catalysed by lipoate---protein ligase: lplA.
- Daidzin <=> Daidzein. Daidzin + H2O <=> Daidzein + beta-D-Glucose (R13051, EC 3.2.1.21). Catalysed by beta-glucosidase: bglX.
- Acyl-[acyl-carrier protein] + Malonyl-[acyl-carrier protein] <=> 3-Oxoacyl-[acyl-carrier protein] + CO2 + Acyl-carrier protein (R02768, EC 2.3.1.179, 2.3.1.41). Catalysed by 3-oxoacyl-[acyl-carrier-protein] synthase I: fabB, EFER_3463; 3-oxoacyl-[acyl-carrier-protein] synthase II: fabF, EFER_3466.

Other genes on the map:
- atpB (EFER_4037): F0 sector of membrane-bound ATP synthase, subunit a [K02108]
- atpF (EFER_4035): F0 sector of membrane-bound ATP synthase, subunit b [K02109]
- atpE (EFER_4036): F0 sector of membrane-bound ATP synthase, subunit c [K02110]
- atpA (EFER_4033): F1 sector of membrane-bound ATP synthase, alpha subunit [K02111; EC 7.1.2.2, 7.2.2.1]
- atpD (EFER_4031): F1 sector of membrane-bound ATP synthase, beta subunit [K02112; EC 7.1.2.2, 7.2.2.1]
- atpH (EFER_4034): F1 sector of membrane-bound ATP synthase, delta subunit [K02113]
- atpC (EFER_4030): F1 sector of membrane-bound ATP synthase, epsilon subunit [K02114]
- atpG (EFER_4032): F1 sector of membrane-bound ATP synthase, gamma subunit [K02115]
- cyoC (EFER_2587): cytochrome o ubiquinol oxidase subunit III [K02299]
- cyoD (EFER_2588): cytochrome o ubiquinol oxidase subunit IV [K02300]
- nagB (EFER_2431): glucosamine-6-phosphate deaminase [K02564; EC 3.5.99.6]
- waaC (EFER_3910): ADP-heptose:LPS heptosyl transferase I [K02841; EC 2.4.99.23]
- waaF (EFER_3909): ADP-heptose:LPS heptosyltransferase II [K02843; EC 2.4.99.24]
- waaG (EFER_3922): glucosyltransferase I [K02844; EC 2.4.1.-]
- rfaL (EFER_3911): O-antigen ligase [K02847; EC 2.4.99.26]
- waaP (EFER_3921): kinase that phosphorylates core heptose of lipopolysaccharide [K02848; EC 2.7.1.235]
- waaQ (EFER_3923): lipopolysaccharide core biosynthesis protein [K02849; EC 2.4.99.25]
- waaY (EFER_3914): lipopolysaccharide core biosynthesis protein [K02850; EC 2.7.1.-]
- waaI (EFER_3916): UDP-D-galactose:(glucosyl)lipopolysaccharide-alpha-1,3-D-galactosyltransferase [K03275; EC 2.4.1.-]
- waaJ (EFER_3915): UDP-D-glucose:(galactosyl)lipopolysaccharide glucosyltransferase [K03276; EC 2.4.1.-]
- rfaK (EFER_3912): Lipopolysaccharide 1,2-N-acetylglucosaminetransferase [K03280; EC 2.4.1.56]
- torC (EFER_1191): trimethylamine N-oxide (TMAO) reductase I, cytochrome c-type subunit [K03532]
- torD (EFER_1193): chaperone involved in maturation of TorA subunit of trimethylamine N-oxide reductase system I [K03533]
- ftsI (EFER_0106): transpeptidase involved in septal peptidoglycan synthesis (penicillin-binding protein 3) [K03587; EC 3.4.16.4]
- mtgA (EFER_3185): biosynthetic peptidoglycan transglycosylase [K03814; EC 2.4.99.28]
- ndh (EFER_1819): respiratory NADH dehydrogenase 2/cupric reductase [K03885; EC 1.6.5.9]
- mrcB (EFER_0172): fused glycosyl transferase; transpeptidase [K05365; EC 2.4.99.28, 3.4.16.4]
- mrcA (EFER_3362): fused penicillin-binding protein 1a: murein transglycosylase; murein transpeptidase [K05366; EC 2.4.99.28, 3.4.16.4]
- pbpC (EFER_0653): fused transglycosylase; transpeptidase [K05367; EC 2.4.99.28]
- mrdA (EFER_2470): transpeptidase involved in peptidoglycan synthesis (penicillin-binding protein 2) [K05515; EC 3.4.16.4]
- dacC (EFER_0980): D-alanyl-D-alanine carboxypeptidase (penicillin-binding protein 6a) [K07258; EC 3.4.16.4]
- dacA (EFER_2473): D-alanyl-D-alanine carboxypeptidase (penicillin-binding protein 5) [K07258; EC 3.4.16.4]
- dacB (EFER_3159): D-alanyl-D-alanine carboxypeptidase [K07259; EC 3.4.16.4, 3.4.21.-]
- murQ (EFER_0742): D-lactyl ether N-acetylmuramic-6-phosphate acid etherase; beta-lactamase family [K21469; EC 3.4.16.4]
- yhbT (EFER_3120): putative lipid carrier protein [K24843]

Modules complete in this genome:
- Valine/isoleucine biosynthesis, pyruvate => valine / 2-oxobutanoate => isoleucine (M00019)
- Serine biosynthesis, glycerate-3P => serine (M00020)
- Cysteine biosynthesis, serine => cysteine (M00021)
- Shikimate pathway, phosphoenolpyruvate + erythrose-4P => chorismate (M00022)
- Tryptophan biosynthesis, chorismate => tryptophan (M00023)
- Phenylalanine biosynthesis, chorismate => phenylpyruvate => phenylalanine (M00024)
- Tyrosine biosynthesis, chorismate => HPP => tyrosine (M00025)
- GABA (gamma-Aminobutyrate) shunt (M00027)
- Riboflavin biosynthesis, plants and bacteria, GTP => riboflavin/FMN/FAD (M00125)
- Tetrahydrofolate biosynthesis, GTP => THF (M00126)
- Fumarate reductase, prokaryotes (M00150)
- C10-C20 isoprenoid biosynthesis, bacteria (M00364)
- Histidine biosynthesis, PRPP => histidine (M00026)
- Ornithine biosynthesis, glutamate => ornithine (M00028)
- Thiamine biosynthesis, prokaryotes, AIR (+ DXP/tyrosine) => TMP/TPP (M00127)
- Adenine ribonucleotide biosynthesis, IMP => ADP,ATP (M00049)
- Guanine ribonucleotide biosynthesis, IMP => GDP,GTP (M00050)
- De novo pyrimidine biosynthesis, glutamine (+ PRPP) => UMP (M00051)
- Pyrimidine ribonucleotide biosynthesis, UMP => UDP/UTP,CDP/CTP (M00052)
- Deoxyribonucleotide biosynthesis, ADP/GDP/CDP/UDP => dATP/dGTP/dCTP/dUTP (M00053)
- beta-Oxidation, acyl-CoA synthesis (M00086)
- Polyamine biosynthesis, arginine => agmatine => putrescine => spermidine (M00133)
- KDO2-lipid A biosynthesis, Raetz pathway, LpxL-LpxM type (M00060)
- Glucuronate degradation, glucuronate => pyruvate + glyceraldehyde-3P (M00061)
- CMP-KDO biosynthesis, ribulose-5P => CMP-KDO (M00063)
- ADP-LDmanHep biosynthesis, sedoheptulose-7P => ADP-LDmanHep (M00064)
- NADH:quinone oxidoreductase, prokaryotes (M00144)
- Succinate dehydrogenase, prokaryotes (M00149)
- Citrate cycle, first carbon oxidation, oxaloacetate => 2-oxoglutarate (M00010)
- Citrate cycle, second carbon oxidation, 2-oxoglutarate => oxaloacetate (M00011)
- Glyoxylate cycle (M00012)
- Glycolysis, core module involving three-carbon compounds (M00002)
- Gluconeogenesis, oxaloacetate => fructose-6P (M00003)
- Pentose phosphate pathway (Pentose phosphate cycle) (M00004)
- PRPP biosynthesis, ribose-5P => PRPP (M00005)
- Pentose phosphate pathway, oxidative phase, glucose-6P => ribulose-5P (M00006)
- Glycolysis (Embden-Meyerhof pathway), glucose => pyruvate (M00001)
- NAD biosynthesis, aspartate => quinolinate => NAD (M00115)
- Menaquinone biosynthesis, chorismate (+ polyprenyl-PP) => menaquinol (M00116)
- Ubiquinone biosynthesis, prokaryotes, chorismate (+ polyprenyl-PP) => ubiquinol (M00117)
- Glutathione biosynthesis, glutamate => glutathione (M00118)
- Pantothenate biosynthesis, valine/L-aspartate => pantothenate (M00119)
- Pentose phosphate pathway, non-oxidative phase, fructose-6P => ribose-5P (M00007)
- Entner-Doudoroff pathway, glucose-6P => glyceraldehyde-3P + pyruvate (M00008)
- Citrate cycle (TCA cycle, Krebs cycle) (M00009)
- Proline biosynthesis, glutamate => proline (M00015)
- Lysine biosynthesis, succinyl-DAP pathway, aspartate => lysine (M00016)
- Methionine biosynthesis, aspartate => homoserine => methionine (M00017)
- Threonine biosynthesis, aspartate => homoserine => threonine (M00018)
- Coenzyme A biosynthesis, pantothenate => CoA (M00120)
- Heme biosynthesis, plants and bacteria, glutamate => heme (M00121)
- Biotin biosynthesis, pimeloyl-ACP/CoA => biotin (M00123)
- Pyridoxal phosphate biosynthesis, erythrose-4P => pyridoxal-P (M00124)
- C5 isoprenoid biosynthesis, non-mevalonate pathway (M00096)
- Assimilatory sulfate reduction, sulfate => H2S (M00176)
- Homoprotocatechuate degradation, homoprotocatechuate => 2-oxohept-3-enedioate (M00533)
- UDP-Glc biosynthesis, Glc => UDP-Glc (M00549)
- Ascorbate degradation, ascorbate => D-xylulose-5P (M00550)
- Galactonate degradation, De Ley-Doudoroff pathway, galactonate => glycerate-3P (M00552)
- Glycine cleavage system (M00621)
- Galactose degradation, Leloir pathway, galactose => alpha-D-glucose-1P (M00632)
- Und-P-alpha-L-Ara4N biosynthesis, UDP-Glc => UDP-L-Ara4FN => Und-P-alpha-L-Ara4N (M00761)
- Cytochrome o ubiquinol oxidase (M00417)
- UDP-Gal biosynthesis, Gal => UDP-Gal (M00554)
- Dissimilatory nitrate reduction, nitrate => ammonia (M00530)
- Benzoate degradation, benzoate => catechol / methylbenzoate => methylcatechol (M00551)
- Catechol ortho-cleavage, catechol => 3-oxoadipate (M00568)
- Isoleucine biosynthesis, threonine => 2-oxobutanoate => isoleucine (M00570)
- Pimeloyl-ACP biosynthesis, BioC-BioH pathway, malonyl-ACP => pimeloyl-ACP (M00572)
- Galacturonate degradation, bacteria, galacturonate => pyruvate + glyceraldehyde-3P (M00631)
- F-type ATPase, prokaryotes and chloroplasts (M00157)
- Phosphate acetyltransferase-acetate kinase pathway, acetyl-CoA => acetate (M00579)
- Leucine biosynthesis, 2-oxoisovalerate => 2-oxoisocaproate (M00432)
- Fatty acid biosynthesis, initiation (M00082)
- Fatty acid biosynthesis, elongation (M00083)
- CAM (Crassulacean acid metabolism), dark (M00168)
- Pyruvate oxidation, pyruvate => acetyl-CoA (M00307)
- beta-Oxidation (M00087)
- Phosphatidylethanolamine (PE) biosynthesis, PA => PS => PE (M00093)
- Arginine biosynthesis, ornithine => arginine (M00844)
- Siroheme biosynthesis, glutamyl-tRNA => siroheme (M00846)
- Glycogen degradation, glycogen => glucose-6P (M00855)
- Glycogen biosynthesis, glucose-1P => glycogen/starch (M00854)
- Arginine succinyltransferase pathway, arginine => glutamate (M00879)
- Lipoic acid biosynthesis, plants and bacteria, octanoyl-ACP => dihydrolipoyl-E2/H (M00881)
- Molybdenum cofactor biosynthesis, GTP => molybdenum cofactor (M00880)
- Phenylacetate degradation, phenylaxetate => acetyl-CoA/succinyl-CoA (M00878)
- Pyrimidine deoxyribonucleotide biosynthesis, UDP => dTTP (M00938)
- Proline degradation, proline => glutamate (M00970)
- Lysine degradation, bacteria, L-lysine => succinate (M00956)
- UDP-GlcNAc biosynthesis, prokaryotes, Fru-6P => UDP-GlcNAc (M00909)
- Adenine ribonucleotide degradation, AMP => Urate (M00958)
- Thiamine salvage pathway, HMP/HET => TMP (M00899)
- Ubiquinone biosynthesis, O2-independent, prokaryotes, chorismate (+ polyprenyl-PP) => ubiquinol (M00989)
- UDP-MurNAc biosynthesis, Fru-6P => UDP-MurNAc (M00995)
- GDP-L-Fuc biosynthesis, GDP-Man => GDP-L-Fuc (M01016)
- PreQ1 biosynthesis, GTP => 7-Aminomethyl-7-deazaguanine (M00988)
- UDP-ManNAcA biosynthesis, UDP-GlcNAc => UDP-ManNAcA (M01014)
- dTDP-D-Fuc4NAc biosynthesis, Glc-1P => dTDP-D-Fuc4NAc (M01025)
- Methylcitrate cycle (M00982)
- GDP-Man biosynthesis, Fru-6P => GDP-Man (M01000)
